Path2Models BMID000000141381: Glucosinolate biosynthesis
Organism: Archaeoglobus veneficus (strain DSM 11195 / SNP6)
3 reactions and 2 genes.
The model assigns no subsystems; reactions are grouped by the KEGG pathway of their KEGG reaction, so a group may be only a fragment of its pathway. Arrows are two-way because the pipeline did not curate directions.

1. L-Valine:2-oxoglutarate aminotransferase, EC 2.6.1.42, 2.6.1.6
   3-methyl-2-oxobutanoate + L-glutamate <=> L-valine zwitterion + 2-oxoglutarate  (intracellular)
   Genes: ilvE or MetaCyc_GHD5_1621_MONOMER

2. L-Isoleucine:2-oxoglutarate aminotransferase, EC 2.6.1.42, 2.6.1.67
   2-oxoglutarate + L-isoleucine zwitterion <=> (S)-3-methyl-2-oxovalerate + L-glutamate  (intracellular)
   Genes: ilvE or MetaCyc_GHD5_1621_MONOMER

3. L-Leucine:2-oxoglutarate aminotransferase, EC 2.6.1.42, 2.6.1.6, 2.6.1.67
   4-methyl-2-oxopentanoate + L-glutamate <=> L-leucine zwitterion + 2-oxoglutarate  (intracellular)
   Genes: ilvE or MetaCyc_GHD5_1621_MONOMER

Genes: ilvE, MetaCyc_GHD5_1621_MONOMER